One subsystem of Lactobacillus rhamnosus strain 24 (Tjmoutinho/Lactobacillus), a genome-scale metabolic model of Lacticaseibacillus rhamnosus: 12 reactions and 13 genes.
The model file names no subsystems; reactions are grouped by the subsystem or pathway that their identifiers have in BiGG, VMH, KEGG or MetaCyc, so a group may be only a fragment of its pathway.

1. Succinate-semialdehyde:NADP+ oxidoreductase, EC 1.2.1.16, 1.2.1.79
   H2O + NADP + 4-Oxobutanoate => NADPH + Succinate + 2 H+  (cytosol)
   Genes: 47715__SBML_DOTCSBML_DOT__peg_._1084

2. N-Acetyl-L-aspartate amidohydrolase, EC 3.5.1.15
   H2O + N-Acetyl-L-aspartate <=> Acetate + L-Aspartate  (cytosol)
   Genes: 47715__SBML_DOTCSBML_DOT__peg_._1777

3. L-Aspartate:2-oxoglutarate aminotransferase, EC 2.6.1.1
   2-Oxoglutarate + L-Aspartate <=> L-Glutamate + Oxaloacetate  (cytosol)
   Genes: 47715__SBML_DOTCSBML_DOT__peg_._179 or 47715__SBML_DOTCSBML_DOT__peg_._2041

4. L-Glutamate:ammonia ligase (ADP-forming), EC 6.3.1.2
   ATP + NH3 + L-Glutamate => ADP + Phosphate + L-Glutamine + H+  (cytosol)
   Genes: 47715__SBML_DOTCSBML_DOT__peg_._11

5. L-Glutamate:NADP+ oxidoreductase (transaminating), EC 1.4.1.13
   NADP + 2 L-Glutamate <=> NADPH + 2-Oxoglutarate + L-Glutamine + H+  (cytosol)
   Genes: 47715__SBML_DOTCSBML_DOT__peg_._1886 and 47715__SBML_DOTCSBML_DOT__peg_._1887

6. L-Glutamate:NADP+ oxidoreductase (deaminating), EC 1.4.1.3, 1.4.1.4
   H2O + NADP + L-Glutamate <=> NADPH + NH3 + 2-Oxoglutarate + H+  (cytosol)
   Genes: 47715__SBML_DOTCSBML_DOT__peg_._359

7. L-Citrulline:L-aspartate ligase (AMP-forming), EC 6.3.4.5
   ATP + L-Aspartate + Citrulline <=> PPi + AMP + 2 H+ + L-Argininosuccinate  (cytosol)
   Genes: 47715__SBML_DOTCSBML_DOT__peg_._1833

8. 2-(Nomega-L-arginino)succinate arginine-lyase (fumarate-forming), EC 4.3.2.1
   L-Argininosuccinate <=> L-Arginine + Fumarate  (cytosol)
   Genes: 47715__SBML_DOTCSBML_DOT__peg_._1834

9. L-Aspartate ammonia-lyase, EC 3.5.1.38, 4.3.1.1
   L-Aspartate <=> NH3 + Fumarate  (cytosol)
   Genes: 47715__SBML_DOTCSBML_DOT__peg_._2524

10. Succinate-semialdehyde:NAD+ oxidoreductase, EC 1.2.1.16, 1.2.1.24
   H2O + NAD + 4-Oxobutanoate => NADH + Succinate + 2 H+  (cytosol)
   Genes: 47715__SBML_DOTCSBML_DOT__peg_._1084

11. Carbon-dioxide:ammonia ligase (ADP-forming,carbamate-phosphorylating), EC 6.3.4.16, 6.3.4.16-
   H2O + 2 ATP + CO2 + NH3 <=> 2 ADP + Phosphate + 3 H+ + Carbamoylphosphate  (cytosol)
   Genes: 47715__SBML_DOTCSBML_DOT__peg_._2672

12. L-Asparagine amidohydrolase, EC 3.5.1.1, 3.5.1.38
   H2O + L-Asparagine => NH3 + L-Aspartate  (cytosol)
   Genes: 47715__SBML_DOTCSBML_DOT__peg_._821

Genes: 47715__SBML_DOTCSBML_DOT__peg_._1084, 47715__SBML_DOTCSBML_DOT__peg_._1834, 47715__SBML_DOTCSBML_DOT__peg_._1777, 47715__SBML_DOTCSBML_DOT__peg_._11, 47715__SBML_DOTCSBML_DOT__peg_._2672, 47715__SBML_DOTCSBML_DOT__peg_._359, 47715__SBML_DOTCSBML_DOT__peg_._179, 47715__SBML_DOTCSBML_DOT__peg_._2041, 47715__SBML_DOTCSBML_DOT__peg_._1833, 47715__SBML_DOTCSBML_DOT__peg_._1886, 47715__SBML_DOTCSBML_DOT__peg_._1887, 47715__SBML_DOTCSBML_DOT__peg_._821, 47715__SBML_DOTCSBML_DOT__peg_._2524

Subsystem: Alanine, aspartate and glutamate metabolism